ME_matrix_GlcAer_WT (opencobra/cobratoolbox): Reactions with no subsystem (part 477 of 494)
Organism: an organism or community that the file does not name
61636 reactions.

- 12 GTP C10H12N5O14P3 + 24 H2O + tl_term_b3792_12_rib_cplx -> 12 EF-G.GDP + 12 EF-Tu.GDP + 12 RF1_mono_inact + 12 RF3_mono.GDP_inact + 12 Rrf_mono_inact + 12 ala1_tRNA + 12 b3792 [aa] + b3792_mRNA_2 + 12 GDP C10H12N5O11P2 + 36 H+ + 36 Phosphate + 12 rib_70. tl_term_b3792_12_rib2, no gene assigned.
- b3792_mRNA_2 -> b3792_mRNA_1 + b3792_min_slack + b3792_max_slack. b3792_CONV2, no gene assigned.
- RF1_mono + RF3_mono.GDP + Rrf_mono + rib_70_elo2_b3792_1_cplx <-> tl_term_b3792_1_rib_cplx. tl_term_b3792_1_rib1, no gene assigned.
- GTP C10H12N5O14P3 + 2 H2O + tl_term_b3792_1_rib_cplx -> EF-G.GDP + EF-Tu.GDP + RF1_mono_inact + RF3_mono.GDP_inact + Rrf_mono_inact + ala1_tRNA + b3792 [aa] + b3792_mRNA_2 + GDP C10H12N5O11P2 + 3 H+ + 3 Phosphate + rib_70. tl_term_b3792_1_rib2, no gene assigned.
- 24 RF1_mono + 24 RF3_mono.GDP + 24 Rrf_mono + rib_70_elo2_b3792_24_cplx <-> tl_term_b3792_24_rib_cplx. tl_term_b3792_24_rib1, no gene assigned.
- 24 GTP C10H12N5O14P3 + 48 H2O + tl_term_b3792_24_rib_cplx -> 24 EF-G.GDP + 24 EF-Tu.GDP + 24 RF1_mono_inact + 24 RF3_mono.GDP_inact + 24 Rrf_mono_inact + 24 ala1_tRNA + 24 b3792 [aa] + b3792_mRNA_2 + 24 GDP C10H12N5O11P2 + 72 H+ + 72 Phosphate + 24 rib_70. tl_term_b3792_24_rib2, no gene assigned.
- 13 RF1_mono + 13 RF3_mono.GDP + 13 Rrf_mono + rib_70_elo2_b3793_13_cplx <-> tl_term_b3793_13_rib_cplx. tl_term_b3793_13_rib1, no gene assigned.
- 13 GTP C10H12N5O14P3 + 26 H2O + tl_term_b3793_13_rib_cplx -> 13 EF-G.GDP + 13 EF-Tu.GDP + 13 RF1_mono_inact + 13 RF3_mono.GDP_inact + 13 Rrf_mono_inact + 13 b3793 [aa] + b3793_mRNA_2 + 13 GDP C10H12N5O11P2 + 13 glyT_tRNA + 39 H+ + 39 Phosphate + 13 rib_70. tl_term_b3793_13_rib2, no gene assigned.
- b3793_mRNA_2 -> b3793_mRNA_1 + b3793_min_slack + b3793_max_slack. b3793_CONV2, no gene assigned.
- 13 RF2_mono + 13 RF3_mono.GDP + 13 Rrf_mono + rib_70_elo2_b3793_13_cplx <-> tl_term_b3793_13_rib_cplx2. tl_term_b3793_13_rib_RF2_1, no gene assigned.
- 13 GTP C10H12N5O14P3 + 26 H2O + tl_term_b3793_13_rib_cplx2 -> 13 EF-G.GDP + 13 EF-Tu.GDP + 13 RF2_mono_inact + 13 RF3_mono.GDP_inact + 13 Rrf_mono_inact + 13 b3793 [aa] + b3793_mRNA_2 + 13 GDP C10H12N5O11P2 + 13 glyT_tRNA + 39 H+ + 39 Phosphate + 13 rib_70. tl_term_b3793_13_rib_RF2_2, no gene assigned.
- RF1_mono + RF3_mono.GDP + Rrf_mono + rib_70_elo2_b3793_1_cplx <-> tl_term_b3793_1_rib_cplx. tl_term_b3793_1_rib1, no gene assigned.
- GTP C10H12N5O14P3 + 2 H2O + tl_term_b3793_1_rib_cplx -> EF-G.GDP + EF-Tu.GDP + RF1_mono_inact + RF3_mono.GDP_inact + Rrf_mono_inact + b3793 [aa] + b3793_mRNA_2 + GDP C10H12N5O11P2 + glyT_tRNA + 3 H+ + 3 Phosphate + rib_70. tl_term_b3793_1_rib2, no gene assigned.
- RF2_mono + RF3_mono.GDP + Rrf_mono + rib_70_elo2_b3793_1_cplx <-> tl_term_b3793_1_rib_cplx2. tl_term_b3793_1_rib_RF2_1, no gene assigned.
- GTP C10H12N5O14P3 + 2 H2O + tl_term_b3793_1_rib_cplx2 -> EF-G.GDP + EF-Tu.GDP + RF2_mono_inact + RF3_mono.GDP_inact + Rrf_mono_inact + b3793 [aa] + b3793_mRNA_2 + GDP C10H12N5O11P2 + glyT_tRNA + 3 H+ + 3 Phosphate + rib_70. tl_term_b3793_1_rib_RF2_2, no gene assigned.
- 26 RF1_mono + 26 RF3_mono.GDP + 26 Rrf_mono + rib_70_elo2_b3793_26_cplx <-> tl_term_b3793_26_rib_cplx. tl_term_b3793_26_rib1, no gene assigned.
- 26 GTP C10H12N5O14P3 + 52 H2O + tl_term_b3793_26_rib_cplx -> 26 EF-G.GDP + 26 EF-Tu.GDP + 26 RF1_mono_inact + 26 RF3_mono.GDP_inact + 26 Rrf_mono_inact + 26 b3793 [aa] + b3793_mRNA_2 + 26 GDP C10H12N5O11P2 + 26 glyT_tRNA + 78 H+ + 78 Phosphate + 26 rib_70. tl_term_b3793_26_rib2, no gene assigned.
- 26 RF2_mono + 26 RF3_mono.GDP + 26 Rrf_mono + rib_70_elo2_b3793_26_cplx <-> tl_term_b3793_26_rib_cplx2. tl_term_b3793_26_rib_RF2_1, no gene assigned.
- 26 GTP C10H12N5O14P3 + 52 H2O + tl_term_b3793_26_rib_cplx2 -> 26 EF-G.GDP + 26 EF-Tu.GDP + 26 RF2_mono_inact + 26 RF3_mono.GDP_inact + 26 Rrf_mono_inact + 26 b3793 [aa] + b3793_mRNA_2 + 26 GDP C10H12N5O11P2 + 26 glyT_tRNA + 78 H+ + 78 Phosphate + 26 rib_70. tl_term_b3793_26_rib_RF2_2, no gene assigned.
- 14 RF1_mono + 14 RF3_mono.GDP + 14 Rrf_mono + rib_70_elo2_b3794_14_cplx <-> tl_term_b3794_14_rib_cplx. tl_term_b3794_14_rib1, no gene assigned.
- 14 GTP C10H12N5O14P3 + 28 H2O + tl_term_b3794_14_rib_cplx -> 14 EF-G.GDP + 14 EF-Tu.GDP + 14 RF1_mono_inact + 14 RF3_mono.GDP_inact + 14 Rrf_mono_inact + 14 b3794 [aa] + b3794_mRNA_2 + 14 GDP C10H12N5O11P2 + 42 H+ + 14 leuW_tRNA + 42 Phosphate + 14 rib_70. tl_term_b3794_14_rib2, no gene assigned.
- b3794_mRNA_2 -> b3794_mRNA_1 + b3794_min_slack + b3794_max_slack. b3794_CONV2, no gene assigned.
- RF1_mono + RF3_mono.GDP + Rrf_mono + rib_70_elo2_b3794_1_cplx <-> tl_term_b3794_1_rib_cplx. tl_term_b3794_1_rib1, no gene assigned.
- GTP C10H12N5O14P3 + 2 H2O + tl_term_b3794_1_rib_cplx -> EF-G.GDP + EF-Tu.GDP + RF1_mono_inact + RF3_mono.GDP_inact + Rrf_mono_inact + b3794 [aa] + b3794_mRNA_2 + GDP C10H12N5O11P2 + 3 H+ + leuW_tRNA + 3 Phosphate + rib_70. tl_term_b3794_1_rib2, no gene assigned.
- 7 RF1_mono + 7 RF3_mono.GDP + 7 Rrf_mono + rib_70_elo2_b3794_7_cplx <-> tl_term_b3794_7_rib_cplx. tl_term_b3794_7_rib1, no gene assigned.
- 7 GTP C10H12N5O14P3 + 14 H2O + tl_term_b3794_7_rib_cplx -> 7 EF-G.GDP + 7 EF-Tu.GDP + 7 RF1_mono_inact + 7 RF3_mono.GDP_inact + 7 Rrf_mono_inact + 7 b3794 [aa] + b3794_mRNA_2 + 7 GDP C10H12N5O11P2 + 21 H+ + 7 leuW_tRNA + 21 Phosphate + 7 rib_70. tl_term_b3794_7_rib2, no gene assigned.
- 11 RF2_mono + 11 RF3_mono.GDP + 11 Rrf_mono + rib_70_elo2_b3802_11_cplx <-> tl_term_b3802_11_rib_cplx. tl_term_b3802_11_rib1, no gene assigned.
- 11 GTP C10H12N5O14P3 + 22 H2O + tl_term_b3802_11_rib_cplx -> 11 EF-G.GDP + 11 EF-Tu.GDP + 11 RF2_mono_inact + 11 RF3_mono.GDP_inact + 11 Rrf_mono_inact + 11 b3802 [aa] + b3802_mRNA_2 + 11 GDP C10H12N5O11P2 + 11 gln1_tRNA + 33 H+ + 33 Phosphate + 11 rib_70. tl_term_b3802_11_rib2, no gene assigned.
- b3802_mRNA_2 -> b3802_mRNA_1 + b3802_min_slack + b3802_max_slack. b3802_CONV2, no gene assigned.
- RF2_mono + RF3_mono.GDP + Rrf_mono + rib_70_elo2_b3802_1_cplx <-> tl_term_b3802_1_rib_cplx. tl_term_b3802_1_rib1, no gene assigned.
- GTP C10H12N5O14P3 + 2 H2O + tl_term_b3802_1_rib_cplx -> EF-G.GDP + EF-Tu.GDP + RF2_mono_inact + RF3_mono.GDP_inact + Rrf_mono_inact + b3802 [aa] + b3802_mRNA_2 + GDP C10H12N5O11P2 + gln1_tRNA + 3 H+ + 3 Phosphate + rib_70. tl_term_b3802_1_rib2, no gene assigned.
- 23 RF2_mono + 23 RF3_mono.GDP + 23 Rrf_mono + rib_70_elo2_b3802_23_cplx <-> tl_term_b3802_23_rib_cplx. tl_term_b3802_23_rib1, no gene assigned.
- 23 GTP C10H12N5O14P3 + 46 H2O + tl_term_b3802_23_rib_cplx -> 23 EF-G.GDP + 23 EF-Tu.GDP + 23 RF2_mono_inact + 23 RF3_mono.GDP_inact + 23 Rrf_mono_inact + 23 b3802 [aa] + b3802_mRNA_2 + 23 GDP C10H12N5O11P2 + 23 gln1_tRNA + 69 H+ + 69 Phosphate + 23 rib_70. tl_term_b3802_23_rib2, no gene assigned.
- 11 RF1_mono + 11 RF3_mono.GDP + 11 Rrf_mono + rib_70_elo2_b3803_11_cplx <-> tl_term_b3803_11_rib_cplx. tl_term_b3803_11_rib1, no gene assigned.
- 11 GTP C10H12N5O14P3 + 22 H2O + tl_term_b3803_11_rib_cplx -> 11 EF-G.GDP + 11 EF-Tu.GDP + 11 RF1_mono_inact + 11 RF3_mono.GDP_inact + 11 Rrf_mono_inact + 11 b3803 [aa] + b3803_mRNA_2 + 11 GDP C10H12N5O11P2 + 11 glu1_tRNA + 33 H+ + 33 Phosphate + 11 rib_70. tl_term_b3803_11_rib2, no gene assigned.
- b3803_mRNA_2 -> b3803_mRNA_1 + b3803_min_slack + b3803_max_slack. b3803_CONV2, no gene assigned.
- 11 RF2_mono + 11 RF3_mono.GDP + 11 Rrf_mono + rib_70_elo2_b3803_11_cplx <-> tl_term_b3803_11_rib_cplx2. tl_term_b3803_11_rib_RF2_1, no gene assigned.
- 11 GTP C10H12N5O14P3 + 22 H2O + tl_term_b3803_11_rib_cplx2 -> 11 EF-G.GDP + 11 EF-Tu.GDP + 11 RF2_mono_inact + 11 RF3_mono.GDP_inact + 11 Rrf_mono_inact + 11 b3803 [aa] + b3803_mRNA_2 + 11 GDP C10H12N5O11P2 + 11 glu1_tRNA + 33 H+ + 33 Phosphate + 11 rib_70. tl_term_b3803_11_rib_RF2_2, no gene assigned.
- RF1_mono + RF3_mono.GDP + Rrf_mono + rib_70_elo2_b3803_1_cplx <-> tl_term_b3803_1_rib_cplx. tl_term_b3803_1_rib1, no gene assigned.
- GTP C10H12N5O14P3 + 2 H2O + tl_term_b3803_1_rib_cplx -> EF-G.GDP + EF-Tu.GDP + RF1_mono_inact + RF3_mono.GDP_inact + Rrf_mono_inact + b3803 [aa] + b3803_mRNA_2 + GDP C10H12N5O11P2 + glu1_tRNA + 3 H+ + 3 Phosphate + rib_70. tl_term_b3803_1_rib2, no gene assigned.
- RF2_mono + RF3_mono.GDP + Rrf_mono + rib_70_elo2_b3803_1_cplx <-> tl_term_b3803_1_rib_cplx2. tl_term_b3803_1_rib_RF2_1, no gene assigned.
- GTP C10H12N5O14P3 + 2 H2O + tl_term_b3803_1_rib_cplx2 -> EF-G.GDP + EF-Tu.GDP + RF2_mono_inact + RF3_mono.GDP_inact + Rrf_mono_inact + b3803 [aa] + b3803_mRNA_2 + GDP C10H12N5O11P2 + glu1_tRNA + 3 H+ + 3 Phosphate + rib_70. tl_term_b3803_1_rib_RF2_2, no gene assigned.
- 23 RF1_mono + 23 RF3_mono.GDP + 23 Rrf_mono + rib_70_elo2_b3803_23_cplx <-> tl_term_b3803_23_rib_cplx. tl_term_b3803_23_rib1, no gene assigned.
- 23 GTP C10H12N5O14P3 + 46 H2O + tl_term_b3803_23_rib_cplx -> 23 EF-G.GDP + 23 EF-Tu.GDP + 23 RF1_mono_inact + 23 RF3_mono.GDP_inact + 23 Rrf_mono_inact + 23 b3803 [aa] + b3803_mRNA_2 + 23 GDP C10H12N5O11P2 + 23 glu1_tRNA + 69 H+ + 69 Phosphate + 23 rib_70. tl_term_b3803_23_rib2, no gene assigned.
- 23 RF2_mono + 23 RF3_mono.GDP + 23 Rrf_mono + rib_70_elo2_b3803_23_cplx <-> tl_term_b3803_23_rib_cplx2. tl_term_b3803_23_rib_RF2_1, no gene assigned.
- 23 GTP C10H12N5O14P3 + 46 H2O + tl_term_b3803_23_rib_cplx2 -> 23 EF-G.GDP + 23 EF-Tu.GDP + 23 RF2_mono_inact + 23 RF3_mono.GDP_inact + 23 Rrf_mono_inact + 23 b3803 [aa] + b3803_mRNA_2 + 23 GDP C10H12N5O11P2 + 23 glu1_tRNA + 69 H+ + 69 Phosphate + 23 rib_70. tl_term_b3803_23_rib_RF2_2, no gene assigned.
- 14 RF1_mono + 14 RF3_mono.GDP + 14 Rrf_mono + rib_70_elo2_b3804_14_cplx <-> tl_term_b3804_14_rib_cplx. tl_term_b3804_14_rib1, no gene assigned.
- 14 GTP C10H12N5O14P3 + 28 H2O + tl_term_b3804_14_rib_cplx -> 14 EF-G.GDP + 14 EF-Tu.GDP + 14 RF1_mono_inact + 14 RF3_mono.GDP_inact + 14 Rrf_mono_inact + 14 b3804 [aa] + b3804_mRNA_2 + 14 GDP C10H12N5O11P2 + 14 gln2_tRNA + 42 H+ + 42 Phosphate + 14 rib_70. tl_term_b3804_14_rib2, no gene assigned.
- b3804_mRNA_2 -> b3804_mRNA_1 + b3804_min_slack + b3804_max_slack. b3804_CONV2, no gene assigned.
- 14 RF2_mono + 14 RF3_mono.GDP + 14 Rrf_mono + rib_70_elo2_b3804_14_cplx <-> tl_term_b3804_14_rib_cplx2. tl_term_b3804_14_rib_RF2_1, no gene assigned.
- 14 GTP C10H12N5O14P3 + 28 H2O + tl_term_b3804_14_rib_cplx2 -> 14 EF-G.GDP + 14 EF-Tu.GDP + 14 RF2_mono_inact + 14 RF3_mono.GDP_inact + 14 Rrf_mono_inact + 14 b3804 [aa] + b3804_mRNA_2 + 14 GDP C10H12N5O11P2 + 14 gln2_tRNA + 42 H+ + 42 Phosphate + 14 rib_70. tl_term_b3804_14_rib_RF2_2, no gene assigned.
- RF1_mono + RF3_mono.GDP + Rrf_mono + rib_70_elo2_b3804_1_cplx <-> tl_term_b3804_1_rib_cplx. tl_term_b3804_1_rib1, no gene assigned.
- GTP C10H12N5O14P3 + 2 H2O + tl_term_b3804_1_rib_cplx -> EF-G.GDP + EF-Tu.GDP + RF1_mono_inact + RF3_mono.GDP_inact + Rrf_mono_inact + b3804 [aa] + b3804_mRNA_2 + GDP C10H12N5O11P2 + gln2_tRNA + 3 H+ + 3 Phosphate + rib_70. tl_term_b3804_1_rib2, no gene assigned.
- RF2_mono + RF3_mono.GDP + Rrf_mono + rib_70_elo2_b3804_1_cplx <-> tl_term_b3804_1_rib_cplx2. tl_term_b3804_1_rib_RF2_1, no gene assigned.
- GTP C10H12N5O14P3 + 2 H2O + tl_term_b3804_1_rib_cplx2 -> EF-G.GDP + EF-Tu.GDP + RF2_mono_inact + RF3_mono.GDP_inact + Rrf_mono_inact + b3804 [aa] + b3804_mRNA_2 + GDP C10H12N5O11P2 + gln2_tRNA + 3 H+ + 3 Phosphate + rib_70. tl_term_b3804_1_rib_RF2_2, no gene assigned.
- 7 RF1_mono + 7 RF3_mono.GDP + 7 Rrf_mono + rib_70_elo2_b3804_7_cplx <-> tl_term_b3804_7_rib_cplx. tl_term_b3804_7_rib1, no gene assigned.
- 7 GTP C10H12N5O14P3 + 14 H2O + tl_term_b3804_7_rib_cplx -> 7 EF-G.GDP + 7 EF-Tu.GDP + 7 RF1_mono_inact + 7 RF3_mono.GDP_inact + 7 Rrf_mono_inact + 7 b3804 [aa] + b3804_mRNA_2 + 7 GDP C10H12N5O11P2 + 7 gln2_tRNA + 21 H+ + 21 Phosphate + 7 rib_70. tl_term_b3804_7_rib2, no gene assigned.
- 7 RF2_mono + 7 RF3_mono.GDP + 7 Rrf_mono + rib_70_elo2_b3804_7_cplx <-> tl_term_b3804_7_rib_cplx2. tl_term_b3804_7_rib_RF2_1, no gene assigned.
- 7 GTP C10H12N5O14P3 + 14 H2O + tl_term_b3804_7_rib_cplx2 -> 7 EF-G.GDP + 7 EF-Tu.GDP + 7 RF2_mono_inact + 7 RF3_mono.GDP_inact + 7 Rrf_mono_inact + 7 b3804 [aa] + b3804_mRNA_2 + 7 GDP C10H12N5O11P2 + 7 gln2_tRNA + 21 H+ + 21 Phosphate + 7 rib_70. tl_term_b3804_7_rib_RF2_2, no gene assigned.
- 18 RF1_mono + 18 RF3_mono.GDP + 18 Rrf_mono + rib_70_elo2_b3805_18_cplx <-> tl_term_b3805_18_rib_cplx. tl_term_b3805_18_rib1, no gene assigned.
- 18 GTP C10H12N5O14P3 + 36 H2O + tl_term_b3805_18_rib_cplx -> 18 EF-G.GDP + 18 EF-Tu.GDP + 18 RF1_mono_inact + 18 RF3_mono.GDP_inact + 18 Rrf_mono_inact + 18 ala1_tRNA + 18 b3805 [aa] + b3805_mRNA_2 + 18 GDP C10H12N5O11P2 + 54 H+ + 54 Phosphate + 18 rib_70. tl_term_b3805_18_rib2, no gene assigned.
- b3805_mRNA_2 -> b3805_mRNA_1 + b3805_min_slack + b3805_max_slack. b3805_CONV2, no gene assigned.
- RF1_mono + RF3_mono.GDP + Rrf_mono + rib_70_elo2_b3805_1_cplx <-> tl_term_b3805_1_rib_cplx. tl_term_b3805_1_rib1, no gene assigned.
- GTP C10H12N5O14P3 + 2 H2O + tl_term_b3805_1_rib_cplx -> EF-G.GDP + EF-Tu.GDP + RF1_mono_inact + RF3_mono.GDP_inact + Rrf_mono_inact + ala1_tRNA + b3805 [aa] + b3805_mRNA_2 + GDP C10H12N5O11P2 + 3 H+ + 3 Phosphate + rib_70. tl_term_b3805_1_rib2, no gene assigned.
- 9 RF1_mono + 9 RF3_mono.GDP + 9 Rrf_mono + rib_70_elo2_b3805_9_cplx <-> tl_term_b3805_9_rib_cplx. tl_term_b3805_9_rib1, no gene assigned.
- 9 GTP C10H12N5O14P3 + 18 H2O + tl_term_b3805_9_rib_cplx -> 9 EF-G.GDP + 9 EF-Tu.GDP + 9 RF1_mono_inact + 9 RF3_mono.GDP_inact + 9 Rrf_mono_inact + 9 ala1_tRNA + 9 b3805 [aa] + b3805_mRNA_2 + 9 GDP C10H12N5O11P2 + 27 H+ + 27 Phosphate + 9 rib_70. tl_term_b3805_9_rib2, no gene assigned.
- RF1_mono + RF3_mono.GDP + Rrf_mono + rib_70_elo2_b3806_1_cplx <-> tl_term_b3806_1_rib_cplx. tl_term_b3806_1_rib1, no gene assigned.
- GTP C10H12N5O14P3 + 2 H2O + tl_term_b3806_1_rib_cplx -> EF-G.GDP + EF-Tu.GDP + RF1_mono_inact + RF3_mono.GDP_inact + Rrf_mono_inact + b3806 [aa] + b3806_mRNA_2 + GDP C10H12N5O11P2 + 3 H+ + 3 Phosphate + rib_70 + ser3_tRNA. tl_term_b3806_1_rib2, no gene assigned.
- b3806_mRNA_2 -> b3806_mRNA_1 + b3806_min_slack + b3806_max_slack. b3806_CONV2, no gene assigned.
- 24 RF1_mono + 24 RF3_mono.GDP + 24 Rrf_mono + rib_70_elo2_b3806_24_cplx <-> tl_term_b3806_24_rib_cplx. tl_term_b3806_24_rib1, no gene assigned.
- 24 GTP C10H12N5O14P3 + 48 H2O + tl_term_b3806_24_rib_cplx -> 24 EF-G.GDP + 24 EF-Tu.GDP + 24 RF1_mono_inact + 24 RF3_mono.GDP_inact + 24 Rrf_mono_inact + 24 b3806 [aa] + b3806_mRNA_2 + 24 GDP C10H12N5O11P2 + 72 H+ + 72 Phosphate + 24 rib_70 + 24 ser3_tRNA. tl_term_b3806_24_rib2, no gene assigned.
- 49 RF1_mono + 49 RF3_mono.GDP + 49 Rrf_mono + rib_70_elo2_b3806_49_cplx <-> tl_term_b3806_49_rib_cplx. tl_term_b3806_49_rib1, no gene assigned.
- 49 GTP C10H12N5O14P3 + 98 H2O + tl_term_b3806_49_rib_cplx -> 49 EF-G.GDP + 49 EF-Tu.GDP + 49 RF1_mono_inact + 49 RF3_mono.GDP_inact + 49 Rrf_mono_inact + 49 b3806 [aa] + b3806_mRNA_2 + 49 GDP C10H12N5O11P2 + 147 H+ + 147 Phosphate + 49 rib_70 + 49 ser3_tRNA. tl_term_b3806_49_rib2, no gene assigned.
- 16 RF1_mono + 16 RF3_mono.GDP + 16 Rrf_mono + rib_70_elo2_b3809_16_cplx <-> tl_term_b3809_16_rib_cplx. tl_term_b3809_16_rib1, no gene assigned.
- 16 GTP C10H12N5O14P3 + 32 H2O + tl_term_b3809_16_rib_cplx -> 16 EF-G.GDP + 16 EF-Tu.GDP + 16 RF1_mono_inact + 16 RF3_mono.GDP_inact + 16 Rrf_mono_inact + 16 b3809 [aa] + b3809_mRNA_2 + 16 GDP C10H12N5O11P2 + 48 H+ + 16 leuW_tRNA + 48 Phosphate + 16 rib_70. tl_term_b3809_16_rib2, no gene assigned.
- b3809_mRNA_2 -> b3809_mRNA_1 + b3809_min_slack + b3809_max_slack. b3809_CONV2, no gene assigned.
- RF1_mono + RF3_mono.GDP + Rrf_mono + rib_70_elo2_b3809_1_cplx <-> tl_term_b3809_1_rib_cplx. tl_term_b3809_1_rib1, no gene assigned.
- GTP C10H12N5O14P3 + 2 H2O + tl_term_b3809_1_rib_cplx -> EF-G.GDP + EF-Tu.GDP + RF1_mono_inact + RF3_mono.GDP_inact + Rrf_mono_inact + b3809 [aa] + b3809_mRNA_2 + GDP C10H12N5O11P2 + 3 H+ + leuW_tRNA + 3 Phosphate + rib_70. tl_term_b3809_1_rib2, no gene assigned.
- 8 RF1_mono + 8 RF3_mono.GDP + 8 Rrf_mono + rib_70_elo2_b3809_8_cplx <-> tl_term_b3809_8_rib_cplx. tl_term_b3809_8_rib1, no gene assigned.
- 8 GTP C10H12N5O14P3 + 16 H2O + tl_term_b3809_8_rib_cplx -> 8 EF-G.GDP + 8 EF-Tu.GDP + 8 RF1_mono_inact + 8 RF3_mono.GDP_inact + 8 Rrf_mono_inact + 8 b3809 [aa] + b3809_mRNA_2 + 8 GDP C10H12N5O11P2 + 24 H+ + 8 leuW_tRNA + 24 Phosphate + 8 rib_70. tl_term_b3809_8_rib2, no gene assigned.
- 13 RF1_mono + 13 RF3_mono.GDP + 13 Rrf_mono + rib_70_elo2_b3810_13_cplx <-> tl_term_b3810_13_rib_cplx. tl_term_b3810_13_rib1, no gene assigned.
- 13 GTP C10H12N5O14P3 + 26 H2O + tl_term_b3810_13_rib_cplx -> 13 EF-G.GDP + 13 EF-Tu.GDP + 13 RF1_mono_inact + 13 RF3_mono.GDP_inact + 13 Rrf_mono_inact + 13 b3810 [aa] + b3810_mRNA_2 + 13 GDP C10H12N5O11P2 + 39 H+ + 39 Phosphate + 13 rib_70 + 13 val1_tRNA. tl_term_b3810_13_rib2, no gene assigned.
- b3810_mRNA_2 -> b3810_mRNA_1 + b3810_min_slack + b3810_max_slack. b3810_CONV2, no gene assigned.
- RF1_mono + RF3_mono.GDP + Rrf_mono + rib_70_elo2_b3810_1_cplx <-> tl_term_b3810_1_rib_cplx. tl_term_b3810_1_rib1, no gene assigned.
- GTP C10H12N5O14P3 + 2 H2O + tl_term_b3810_1_rib_cplx -> EF-G.GDP + EF-Tu.GDP + RF1_mono_inact + RF3_mono.GDP_inact + Rrf_mono_inact + b3810 [aa] + b3810_mRNA_2 + GDP C10H12N5O11P2 + 3 H+ + 3 Phosphate + rib_70 + val1_tRNA. tl_term_b3810_1_rib2, no gene assigned.
- 6 RF1_mono + 6 RF3_mono.GDP + 6 Rrf_mono + rib_70_elo2_b3810_6_cplx <-> tl_term_b3810_6_rib_cplx. tl_term_b3810_6_rib1, no gene assigned.
- 6 GTP C10H12N5O14P3 + 12 H2O + tl_term_b3810_6_rib_cplx -> 6 EF-G.GDP + 6 EF-Tu.GDP + 6 RF1_mono_inact + 6 RF3_mono.GDP_inact + 6 Rrf_mono_inact + 6 b3810 [aa] + b3810_mRNA_2 + 6 GDP C10H12N5O11P2 + 18 H+ + 18 Phosphate + 6 rib_70 + 6 val1_tRNA. tl_term_b3810_6_rib2, no gene assigned.
- 17 RF1_mono + 17 RF3_mono.GDP + 17 Rrf_mono + rib_70_elo2_b3811_17_cplx <-> tl_term_b3811_17_rib_cplx. tl_term_b3811_17_rib1, no gene assigned.
- 17 GTP C10H12N5O14P3 + 34 H2O + tl_term_b3811_17_rib_cplx -> 17 EF-G.GDP + 17 EF-Tu.GDP + 17 RF1_mono_inact + 17 RF3_mono.GDP_inact + 17 Rrf_mono_inact + 17 b3811 [aa] + b3811_mRNA_2 + 17 GDP C10H12N5O11P2 + 51 H+ + 17 lys1_tRNA + 51 Phosphate + 17 rib_70. tl_term_b3811_17_rib2, no gene assigned.
- b3811_mRNA_2 -> b3811_mRNA_1 + b3811_min_slack + b3811_max_slack. b3811_CONV2, no gene assigned.
- 17 RF2_mono + 17 RF3_mono.GDP + 17 Rrf_mono + rib_70_elo2_b3811_17_cplx <-> tl_term_b3811_17_rib_cplx2. tl_term_b3811_17_rib_RF2_1, no gene assigned.
- 17 GTP C10H12N5O14P3 + 34 H2O + tl_term_b3811_17_rib_cplx2 -> 17 EF-G.GDP + 17 EF-Tu.GDP + 17 RF2_mono_inact + 17 RF3_mono.GDP_inact + 17 Rrf_mono_inact + 17 b3811 [aa] + b3811_mRNA_2 + 17 GDP C10H12N5O11P2 + 51 H+ + 17 lys1_tRNA + 51 Phosphate + 17 rib_70. tl_term_b3811_17_rib_RF2_2, no gene assigned.
- RF1_mono + RF3_mono.GDP + Rrf_mono + rib_70_elo2_b3811_1_cplx <-> tl_term_b3811_1_rib_cplx. tl_term_b3811_1_rib1, no gene assigned.
- GTP C10H12N5O14P3 + 2 H2O + tl_term_b3811_1_rib_cplx -> EF-G.GDP + EF-Tu.GDP + RF1_mono_inact + RF3_mono.GDP_inact + Rrf_mono_inact + b3811 [aa] + b3811_mRNA_2 + GDP C10H12N5O11P2 + 3 H+ + lys1_tRNA + 3 Phosphate + rib_70. tl_term_b3811_1_rib2, no gene assigned.
- RF2_mono + RF3_mono.GDP + Rrf_mono + rib_70_elo2_b3811_1_cplx <-> tl_term_b3811_1_rib_cplx2. tl_term_b3811_1_rib_RF2_1, no gene assigned.
- GTP C10H12N5O14P3 + 2 H2O + tl_term_b3811_1_rib_cplx2 -> EF-G.GDP + EF-Tu.GDP + RF2_mono_inact + RF3_mono.GDP_inact + Rrf_mono_inact + b3811 [aa] + b3811_mRNA_2 + GDP C10H12N5O11P2 + 3 H+ + lys1_tRNA + 3 Phosphate + rib_70. tl_term_b3811_1_rib_RF2_2, no gene assigned.
- 8 RF1_mono + 8 RF3_mono.GDP + 8 Rrf_mono + rib_70_elo2_b3811_8_cplx <-> tl_term_b3811_8_rib_cplx. tl_term_b3811_8_rib1, no gene assigned.
- 8 GTP C10H12N5O14P3 + 16 H2O + tl_term_b3811_8_rib_cplx -> 8 EF-G.GDP + 8 EF-Tu.GDP + 8 RF1_mono_inact + 8 RF3_mono.GDP_inact + 8 Rrf_mono_inact + 8 b3811 [aa] + b3811_mRNA_2 + 8 GDP C10H12N5O11P2 + 24 H+ + 8 lys1_tRNA + 24 Phosphate + 8 rib_70. tl_term_b3811_8_rib2, no gene assigned.
- 8 RF2_mono + 8 RF3_mono.GDP + 8 Rrf_mono + rib_70_elo2_b3811_8_cplx <-> tl_term_b3811_8_rib_cplx2. tl_term_b3811_8_rib_RF2_1, no gene assigned.
- 8 GTP C10H12N5O14P3 + 16 H2O + tl_term_b3811_8_rib_cplx2 -> 8 EF-G.GDP + 8 EF-Tu.GDP + 8 RF2_mono_inact + 8 RF3_mono.GDP_inact + 8 Rrf_mono_inact + 8 b3811 [aa] + b3811_mRNA_2 + 8 GDP C10H12N5O11P2 + 24 H+ + 8 lys1_tRNA + 24 Phosphate + 8 rib_70. tl_term_b3811_8_rib_RF2_2, no gene assigned.
- 14 RF1_mono + 14 RF3_mono.GDP + 14 Rrf_mono + rib_70_elo2_b3812_14_cplx <-> tl_term_b3812_14_rib_cplx. tl_term_b3812_14_rib1, no gene assigned.
- 14 GTP C10H12N5O14P3 + 28 H2O + tl_term_b3812_14_rib_cplx -> 14 EF-G.GDP + 14 EF-Tu.GDP + 14 RF1_mono_inact + 14 RF3_mono.GDP_inact + 14 Rrf_mono_inact + 14 b3812 [aa] + b3812_mRNA_2 + 14 GDP C10H12N5O11P2 + 42 H+ + 14 ile2_tRNA + 42 Phosphate + 14 rib_70. tl_term_b3812_14_rib2, no gene assigned.
- b3812_mRNA_2 -> b3812_mRNA_1 + b3812_min_slack + b3812_max_slack. b3812_CONV2, no gene assigned.
- 14 RF2_mono + 14 RF3_mono.GDP + 14 Rrf_mono + rib_70_elo2_b3812_14_cplx <-> tl_term_b3812_14_rib_cplx2. tl_term_b3812_14_rib_RF2_1, no gene assigned.
- 14 GTP C10H12N5O14P3 + 28 H2O + tl_term_b3812_14_rib_cplx2 -> 14 EF-G.GDP + 14 EF-Tu.GDP + 14 RF2_mono_inact + 14 RF3_mono.GDP_inact + 14 Rrf_mono_inact + 14 b3812 [aa] + b3812_mRNA_2 + 14 GDP C10H12N5O11P2 + 42 H+ + 14 ile2_tRNA + 42 Phosphate + 14 rib_70. tl_term_b3812_14_rib_RF2_2, no gene assigned.
- RF1_mono + RF3_mono.GDP + Rrf_mono + rib_70_elo2_b3812_1_cplx <-> tl_term_b3812_1_rib_cplx. tl_term_b3812_1_rib1, no gene assigned.
- GTP C10H12N5O14P3 + 2 H2O + tl_term_b3812_1_rib_cplx -> EF-G.GDP + EF-Tu.GDP + RF1_mono_inact + RF3_mono.GDP_inact + Rrf_mono_inact + b3812 [aa] + b3812_mRNA_2 + GDP C10H12N5O11P2 + 3 H+ + ile2_tRNA + 3 Phosphate + rib_70. tl_term_b3812_1_rib2, no gene assigned.
- RF2_mono + RF3_mono.GDP + Rrf_mono + rib_70_elo2_b3812_1_cplx <-> tl_term_b3812_1_rib_cplx2. tl_term_b3812_1_rib_RF2_1, no gene assigned.
- GTP C10H12N5O14P3 + 2 H2O + tl_term_b3812_1_rib_cplx2 -> EF-G.GDP + EF-Tu.GDP + RF2_mono_inact + RF3_mono.GDP_inact + Rrf_mono_inact + b3812 [aa] + b3812_mRNA_2 + GDP C10H12N5O11P2 + 3 H+ + ile2_tRNA + 3 Phosphate + rib_70. tl_term_b3812_1_rib_RF2_2, no gene assigned.
- 7 RF1_mono + 7 RF3_mono.GDP + 7 Rrf_mono + rib_70_elo2_b3812_7_cplx <-> tl_term_b3812_7_rib_cplx. tl_term_b3812_7_rib1, no gene assigned.
- 7 GTP C10H12N5O14P3 + 14 H2O + tl_term_b3812_7_rib_cplx -> 7 EF-G.GDP + 7 EF-Tu.GDP + 7 RF1_mono_inact + 7 RF3_mono.GDP_inact + 7 Rrf_mono_inact + 7 b3812 [aa] + b3812_mRNA_2 + 7 GDP C10H12N5O11P2 + 21 H+ + 7 ile2_tRNA + 21 Phosphate + 7 rib_70. tl_term_b3812_7_rib2, no gene assigned.
- 7 RF2_mono + 7 RF3_mono.GDP + 7 Rrf_mono + rib_70_elo2_b3812_7_cplx <-> tl_term_b3812_7_rib_cplx2. tl_term_b3812_7_rib_RF2_1, no gene assigned.
- 7 GTP C10H12N5O14P3 + 14 H2O + tl_term_b3812_7_rib_cplx2 -> 7 EF-G.GDP + 7 EF-Tu.GDP + 7 RF2_mono_inact + 7 RF3_mono.GDP_inact + 7 Rrf_mono_inact + 7 b3812 [aa] + b3812_mRNA_2 + 7 GDP C10H12N5O11P2 + 21 H+ + 7 ile2_tRNA + 21 Phosphate + 7 rib_70. tl_term_b3812_7_rib_RF2_2, no gene assigned.
- 18 RF1_mono + 18 RF3_mono.GDP + 18 Rrf_mono + rib_70_elo2_b3816_18_cplx <-> tl_term_b3816_18_rib_cplx. tl_term_b3816_18_rib1, no gene assigned.
- 18 GTP C10H12N5O14P3 + 36 H2O + tl_term_b3816_18_rib_cplx -> 18 EF-G.GDP + 18 EF-Tu.GDP + 18 RF1_mono_inact + 18 RF3_mono.GDP_inact + 18 Rrf_mono_inact + 18 b3816 [aa] + b3816_mRNA_2 + 18 GDP C10H12N5O11P2 + 54 H+ + 18 leu2_tRNA + 54 Phosphate + 18 rib_70. tl_term_b3816_18_rib2, no gene assigned.
- b3816_mRNA_2 -> b3816_mRNA_1 + b3816_min_slack + b3816_max_slack. b3816_CONV2, no gene assigned.
- 18 RF2_mono + 18 RF3_mono.GDP + 18 Rrf_mono + rib_70_elo2_b3816_18_cplx <-> tl_term_b3816_18_rib_cplx2. tl_term_b3816_18_rib_RF2_1, no gene assigned.
- 18 GTP C10H12N5O14P3 + 36 H2O + tl_term_b3816_18_rib_cplx2 -> 18 EF-G.GDP + 18 EF-Tu.GDP + 18 RF2_mono_inact + 18 RF3_mono.GDP_inact + 18 Rrf_mono_inact + 18 b3816 [aa] + b3816_mRNA_2 + 18 GDP C10H12N5O11P2 + 54 H+ + 18 leu2_tRNA + 54 Phosphate + 18 rib_70. tl_term_b3816_18_rib_RF2_2, no gene assigned.
- RF1_mono + RF3_mono.GDP + Rrf_mono + rib_70_elo2_b3816_1_cplx <-> tl_term_b3816_1_rib_cplx. tl_term_b3816_1_rib1, no gene assigned.
- GTP C10H12N5O14P3 + 2 H2O + tl_term_b3816_1_rib_cplx -> EF-G.GDP + EF-Tu.GDP + RF1_mono_inact + RF3_mono.GDP_inact + Rrf_mono_inact + b3816 [aa] + b3816_mRNA_2 + GDP C10H12N5O11P2 + 3 H+ + leu2_tRNA + 3 Phosphate + rib_70. tl_term_b3816_1_rib2, no gene assigned.
- RF2_mono + RF3_mono.GDP + Rrf_mono + rib_70_elo2_b3816_1_cplx <-> tl_term_b3816_1_rib_cplx2. tl_term_b3816_1_rib_RF2_1, no gene assigned.
- GTP C10H12N5O14P3 + 2 H2O + tl_term_b3816_1_rib_cplx2 -> EF-G.GDP + EF-Tu.GDP + RF2_mono_inact + RF3_mono.GDP_inact + Rrf_mono_inact + b3816 [aa] + b3816_mRNA_2 + GDP C10H12N5O11P2 + 3 H+ + leu2_tRNA + 3 Phosphate + rib_70. tl_term_b3816_1_rib_RF2_2, no gene assigned.
- 9 RF1_mono + 9 RF3_mono.GDP + 9 Rrf_mono + rib_70_elo2_b3816_9_cplx <-> tl_term_b3816_9_rib_cplx. tl_term_b3816_9_rib1, no gene assigned.
- 9 GTP C10H12N5O14P3 + 18 H2O + tl_term_b3816_9_rib_cplx -> 9 EF-G.GDP + 9 EF-Tu.GDP + 9 RF1_mono_inact + 9 RF3_mono.GDP_inact + 9 Rrf_mono_inact + 9 b3816 [aa] + b3816_mRNA_2 + 9 GDP C10H12N5O11P2 + 27 H+ + 9 leu2_tRNA + 27 Phosphate + 9 rib_70. tl_term_b3816_9_rib2, no gene assigned.
- 9 RF2_mono + 9 RF3_mono.GDP + 9 Rrf_mono + rib_70_elo2_b3816_9_cplx <-> tl_term_b3816_9_rib_cplx2. tl_term_b3816_9_rib_RF2_1, no gene assigned.
- 9 GTP C10H12N5O14P3 + 18 H2O + tl_term_b3816_9_rib_cplx2 -> 9 EF-G.GDP + 9 EF-Tu.GDP + 9 RF2_mono_inact + 9 RF3_mono.GDP_inact + 9 Rrf_mono_inact + 9 b3816 [aa] + b3816_mRNA_2 + 9 GDP C10H12N5O11P2 + 27 H+ + 9 leu2_tRNA + 27 Phosphate + 9 rib_70. tl_term_b3816_9_rib_RF2_2, no gene assigned.
- 17 RF1_mono + 17 RF3_mono.GDP + 17 Rrf_mono + rib_70_elo2_b3821_17_cplx <-> tl_term_b3821_17_rib_cplx. tl_term_b3821_17_rib1, no gene assigned.
- 17 GTP C10H12N5O14P3 + 34 H2O + tl_term_b3821_17_rib_cplx -> 17 EF-G.GDP + 17 EF-Tu.GDP + 17 RF1_mono_inact + 17 RF3_mono.GDP_inact + 17 Rrf_mono_inact + 17 b3821 [aa] + b3821_mRNA_2 + 17 GDP C10H12N5O11P2 + 51 H+ + 17 phe1_tRNA + 51 Phosphate + 17 rib_70. tl_term_b3821_17_rib2, no gene assigned.
- b3821_mRNA_2 -> b3821_mRNA_1 + b3821_min_slack + b3821_max_slack. b3821_CONV2, no gene assigned.
- RF1_mono + RF3_mono.GDP + Rrf_mono + rib_70_elo2_b3821_1_cplx <-> tl_term_b3821_1_rib_cplx. tl_term_b3821_1_rib1, no gene assigned.
- GTP C10H12N5O14P3 + 2 H2O + tl_term_b3821_1_rib_cplx -> EF-G.GDP + EF-Tu.GDP + RF1_mono_inact + RF3_mono.GDP_inact + Rrf_mono_inact + b3821 [aa] + b3821_mRNA_2 + GDP C10H12N5O11P2 + 3 H+ + phe1_tRNA + 3 Phosphate + rib_70. tl_term_b3821_1_rib2, no gene assigned.
- 8 RF1_mono + 8 RF3_mono.GDP + 8 Rrf_mono + rib_70_elo2_b3821_8_cplx <-> tl_term_b3821_8_rib_cplx. tl_term_b3821_8_rib1, no gene assigned.
- 8 GTP C10H12N5O14P3 + 16 H2O + tl_term_b3821_8_rib_cplx -> 8 EF-G.GDP + 8 EF-Tu.GDP + 8 RF1_mono_inact + 8 RF3_mono.GDP_inact + 8 Rrf_mono_inact + 8 b3821 [aa] + b3821_mRNA_2 + 8 GDP C10H12N5O11P2 + 24 H+ + 8 phe1_tRNA + 24 Phosphate + 8 rib_70. tl_term_b3821_8_rib2, no gene assigned.
- 12 RF1_mono + 12 RF3_mono.GDP + 12 Rrf_mono + rib_70_elo2_b3823_12_cplx <-> tl_term_b3823_12_rib_cplx. tl_term_b3823_12_rib1, no gene assigned.
- 12 GTP C10H12N5O14P3 + 24 H2O + tl_term_b3823_12_rib_cplx -> 12 EF-G.GDP + 12 EF-Tu.GDP + 12 RF1_mono_inact + 12 RF3_mono.GDP_inact + 12 Rrf_mono_inact + 12 argX_tRNA + 12 b3823 [aa] + b3823_mRNA_2 + 12 GDP C10H12N5O11P2 + 36 H+ + 36 Phosphate + 12 rib_70. tl_term_b3823_12_rib2, no gene assigned.
- b3823_mRNA_2 -> b3823_mRNA_1 + b3823_min_slack + b3823_max_slack. b3823_CONV2, no gene assigned.
- RF1_mono + RF3_mono.GDP + Rrf_mono + rib_70_elo2_b3823_1_cplx <-> tl_term_b3823_1_rib_cplx. tl_term_b3823_1_rib1, no gene assigned.
- GTP C10H12N5O14P3 + 2 H2O + tl_term_b3823_1_rib_cplx -> EF-G.GDP + EF-Tu.GDP + RF1_mono_inact + RF3_mono.GDP_inact + Rrf_mono_inact + argX_tRNA + b3823 [aa] + b3823_mRNA_2 + GDP C10H12N5O11P2 + 3 H+ + 3 Phosphate + rib_70. tl_term_b3823_1_rib2, no gene assigned.
- 6 RF1_mono + 6 RF3_mono.GDP + 6 Rrf_mono + rib_70_elo2_b3823_6_cplx <-> tl_term_b3823_6_rib_cplx. tl_term_b3823_6_rib1, no gene assigned.
- 6 GTP C10H12N5O14P3 + 12 H2O + tl_term_b3823_6_rib_cplx -> 6 EF-G.GDP + 6 EF-Tu.GDP + 6 RF1_mono_inact + 6 RF3_mono.GDP_inact + 6 Rrf_mono_inact + 6 argX_tRNA + 6 b3823 [aa] + b3823_mRNA_2 + 6 GDP C10H12N5O11P2 + 18 H+ + 18 Phosphate + 6 rib_70. tl_term_b3823_6_rib2, no gene assigned.
- 12 RF1_mono + 12 RF3_mono.GDP + 12 Rrf_mono + rib_70_elo2_b3824_12_cplx <-> tl_term_b3824_12_rib_cplx. tl_term_b3824_12_rib1, no gene assigned.
- 12 GTP C10H12N5O14P3 + 24 H2O + tl_term_b3824_12_rib_cplx -> 12 EF-G.GDP + 12 EF-Tu.GDP + 12 RF1_mono_inact + 12 RF3_mono.GDP_inact + 12 Rrf_mono_inact + 12 ala1_tRNA + 12 b3824 [aa] + b3824_mRNA_2 + 12 GDP C10H12N5O11P2 + 36 H+ + 36 Phosphate + 12 rib_70. tl_term_b3824_12_rib2, no gene assigned.
- b3824_mRNA_2 -> b3824_mRNA_1 + b3824_min_slack + b3824_max_slack. b3824_CONV2, no gene assigned.
- RF1_mono + RF3_mono.GDP + Rrf_mono + rib_70_elo2_b3824_1_cplx <-> tl_term_b3824_1_rib_cplx. tl_term_b3824_1_rib1, no gene assigned.
- GTP C10H12N5O14P3 + 2 H2O + tl_term_b3824_1_rib_cplx -> EF-G.GDP + EF-Tu.GDP + RF1_mono_inact + RF3_mono.GDP_inact + Rrf_mono_inact + ala1_tRNA + b3824 [aa] + b3824_mRNA_2 + GDP C10H12N5O11P2 + 3 H+ + 3 Phosphate + rib_70. tl_term_b3824_1_rib2, no gene assigned.
- 6 RF1_mono + 6 RF3_mono.GDP + 6 Rrf_mono + rib_70_elo2_b3824_6_cplx <-> tl_term_b3824_6_rib_cplx. tl_term_b3824_6_rib1, no gene assigned.
- 6 GTP C10H12N5O14P3 + 12 H2O + tl_term_b3824_6_rib_cplx -> 6 EF-G.GDP + 6 EF-Tu.GDP + 6 RF1_mono_inact + 6 RF3_mono.GDP_inact + 6 Rrf_mono_inact + 6 ala1_tRNA + 6 b3824 [aa] + b3824_mRNA_2 + 6 GDP C10H12N5O11P2 + 18 H+ + 18 Phosphate + 6 rib_70. tl_term_b3824_6_rib2, no gene assigned.
- 10 RF1_mono + 10 RF3_mono.GDP + 10 Rrf_mono + rib_70_elo2_b3825_10_cplx <-> tl_term_b3825_10_rib_cplx. tl_term_b3825_10_rib1, no gene assigned.
- 10 GTP C10H12N5O14P3 + 20 H2O + tl_term_b3825_10_rib_cplx -> 10 EF-G.GDP + 10 EF-Tu.GDP + 10 RF1_mono_inact + 10 RF3_mono.GDP_inact + 10 Rrf_mono_inact + 10 b3825 [aa] + b3825_mRNA_2 + 10 GDP C10H12N5O11P2 + 30 H+ + 30 Phosphate + 10 rib_70 + 10 val3_tRNA. tl_term_b3825_10_rib2, no gene assigned.
- b3825_mRNA_2 -> b3825_mRNA_1 + b3825_min_slack + b3825_max_slack. b3825_CONV2, no gene assigned.
- 10 RF2_mono + 10 RF3_mono.GDP + 10 Rrf_mono + rib_70_elo2_b3825_10_cplx <-> tl_term_b3825_10_rib_cplx2. tl_term_b3825_10_rib_RF2_1, no gene assigned.
- 10 GTP C10H12N5O14P3 + 20 H2O + tl_term_b3825_10_rib_cplx2 -> 10 EF-G.GDP + 10 EF-Tu.GDP + 10 RF2_mono_inact + 10 RF3_mono.GDP_inact + 10 Rrf_mono_inact + 10 b3825 [aa] + b3825_mRNA_2 + 10 GDP C10H12N5O11P2 + 30 H+ + 30 Phosphate + 10 rib_70 + 10 val3_tRNA. tl_term_b3825_10_rib_RF2_2, no gene assigned.
- RF1_mono + RF3_mono.GDP + Rrf_mono + rib_70_elo2_b3825_1_cplx <-> tl_term_b3825_1_rib_cplx. tl_term_b3825_1_rib1, no gene assigned.
- GTP C10H12N5O14P3 + 2 H2O + tl_term_b3825_1_rib_cplx -> EF-G.GDP + EF-Tu.GDP + RF1_mono_inact + RF3_mono.GDP_inact + Rrf_mono_inact + b3825 [aa] + b3825_mRNA_2 + GDP C10H12N5O11P2 + 3 H+ + 3 Phosphate + rib_70 + val3_tRNA. tl_term_b3825_1_rib2, no gene assigned.
- RF2_mono + RF3_mono.GDP + Rrf_mono + rib_70_elo2_b3825_1_cplx <-> tl_term_b3825_1_rib_cplx2. tl_term_b3825_1_rib_RF2_1, no gene assigned.
- GTP C10H12N5O14P3 + 2 H2O + tl_term_b3825_1_rib_cplx2 -> EF-G.GDP + EF-Tu.GDP + RF2_mono_inact + RF3_mono.GDP_inact + Rrf_mono_inact + b3825 [aa] + b3825_mRNA_2 + GDP C10H12N5O11P2 + 3 H+ + 3 Phosphate + rib_70 + val3_tRNA. tl_term_b3825_1_rib_RF2_2, no gene assigned.
- 20 RF1_mono + 20 RF3_mono.GDP + 20 Rrf_mono + rib_70_elo2_b3825_20_cplx <-> tl_term_b3825_20_rib_cplx. tl_term_b3825_20_rib1, no gene assigned.
- 20 GTP C10H12N5O14P3 + 40 H2O + tl_term_b3825_20_rib_cplx -> 20 EF-G.GDP + 20 EF-Tu.GDP + 20 RF1_mono_inact + 20 RF3_mono.GDP_inact + 20 Rrf_mono_inact + 20 b3825 [aa] + b3825_mRNA_2 + 20 GDP C10H12N5O11P2 + 60 H+ + 60 Phosphate + 20 rib_70 + 20 val3_tRNA. tl_term_b3825_20_rib2, no gene assigned.
- 20 RF2_mono + 20 RF3_mono.GDP + 20 Rrf_mono + rib_70_elo2_b3825_20_cplx <-> tl_term_b3825_20_rib_cplx2. tl_term_b3825_20_rib_RF2_1, no gene assigned.
- 20 GTP C10H12N5O14P3 + 40 H2O + tl_term_b3825_20_rib_cplx2 -> 20 EF-G.GDP + 20 EF-Tu.GDP + 20 RF2_mono_inact + 20 RF3_mono.GDP_inact + 20 Rrf_mono_inact + 20 b3825 [aa] + b3825_mRNA_2 + 20 GDP C10H12N5O11P2 + 60 H+ + 60 Phosphate + 20 rib_70 + 20 val3_tRNA. tl_term_b3825_20_rib_RF2_2, no gene assigned.
- 15 RF1_mono + 15 RF3_mono.GDP + 15 Rrf_mono + rib_70_elo2_b3826_15_cplx <-> tl_term_b3826_15_rib_cplx. tl_term_b3826_15_rib1, no gene assigned.
- 15 GTP C10H12N5O14P3 + 30 H2O + tl_term_b3826_15_rib_cplx -> 15 EF-G.GDP + 15 EF-Tu.GDP + 15 RF1_mono_inact + 15 RF3_mono.GDP_inact + 15 Rrf_mono_inact + 15 b3826 [aa] + b3826_mRNA_2 + 15 GDP C10H12N5O11P2 + 45 H+ + 45 Phosphate + 15 rib_70 + 15 ser3_tRNA. tl_term_b3826_15_rib2, no gene assigned.
- b3826_mRNA_2 -> b3826_mRNA_1 + b3826_min_slack + b3826_max_slack. b3826_CONV2, no gene assigned.
- 15 RF2_mono + 15 RF3_mono.GDP + 15 Rrf_mono + rib_70_elo2_b3826_15_cplx <-> tl_term_b3826_15_rib_cplx2. tl_term_b3826_15_rib_RF2_1, no gene assigned.
- 15 GTP C10H12N5O14P3 + 30 H2O + tl_term_b3826_15_rib_cplx2 -> 15 EF-G.GDP + 15 EF-Tu.GDP + 15 RF2_mono_inact + 15 RF3_mono.GDP_inact + 15 Rrf_mono_inact + 15 b3826 [aa] + b3826_mRNA_2 + 15 GDP C10H12N5O11P2 + 45 H+ + 45 Phosphate + 15 rib_70 + 15 ser3_tRNA. tl_term_b3826_15_rib_RF2_2, no gene assigned.
- RF1_mono + RF3_mono.GDP + Rrf_mono + rib_70_elo2_b3826_1_cplx <-> tl_term_b3826_1_rib_cplx. tl_term_b3826_1_rib1, no gene assigned.
- GTP C10H12N5O14P3 + 2 H2O + tl_term_b3826_1_rib_cplx -> EF-G.GDP + EF-Tu.GDP + RF1_mono_inact + RF3_mono.GDP_inact + Rrf_mono_inact + b3826 [aa] + b3826_mRNA_2 + GDP C10H12N5O11P2 + 3 H+ + 3 Phosphate + rib_70 + ser3_tRNA. tl_term_b3826_1_rib2, no gene assigned.
- RF2_mono + RF3_mono.GDP + Rrf_mono + rib_70_elo2_b3826_1_cplx <-> tl_term_b3826_1_rib_cplx2. tl_term_b3826_1_rib_RF2_1, no gene assigned.
- GTP C10H12N5O14P3 + 2 H2O + tl_term_b3826_1_rib_cplx2 -> EF-G.GDP + EF-Tu.GDP + RF2_mono_inact + RF3_mono.GDP_inact + Rrf_mono_inact + b3826 [aa] + b3826_mRNA_2 + GDP C10H12N5O11P2 + 3 H+ + 3 Phosphate + rib_70 + ser3_tRNA. tl_term_b3826_1_rib_RF2_2, no gene assigned.
- 7 RF1_mono + 7 RF3_mono.GDP + 7 Rrf_mono + rib_70_elo2_b3826_7_cplx <-> tl_term_b3826_7_rib_cplx. tl_term_b3826_7_rib1, no gene assigned.
- 7 GTP C10H12N5O14P3 + 14 H2O + tl_term_b3826_7_rib_cplx -> 7 EF-G.GDP + 7 EF-Tu.GDP + 7 RF1_mono_inact + 7 RF3_mono.GDP_inact + 7 Rrf_mono_inact + 7 b3826 [aa] + b3826_mRNA_2 + 7 GDP C10H12N5O11P2 + 21 H+ + 21 Phosphate + 7 rib_70 + 7 ser3_tRNA. tl_term_b3826_7_rib2, no gene assigned.
- 7 RF2_mono + 7 RF3_mono.GDP + 7 Rrf_mono + rib_70_elo2_b3826_7_cplx <-> tl_term_b3826_7_rib_cplx2. tl_term_b3826_7_rib_RF2_1, no gene assigned.
- 7 GTP C10H12N5O14P3 + 14 H2O + tl_term_b3826_7_rib_cplx2 -> 7 EF-G.GDP + 7 EF-Tu.GDP + 7 RF2_mono_inact + 7 RF3_mono.GDP_inact + 7 Rrf_mono_inact + 7 b3826 [aa] + b3826_mRNA_2 + 7 GDP C10H12N5O11P2 + 21 H+ + 21 Phosphate + 7 rib_70 + 7 ser3_tRNA. tl_term_b3826_7_rib_RF2_2, no gene assigned.
- RF1_mono + RF3_mono.GDP + Rrf_mono + rib_70_elo2_b3829_1_cplx <-> tl_term_b3829_1_rib_cplx. tl_term_b3829_1_rib1, no gene assigned.
- GTP C10H12N5O14P3 + 2 H2O + tl_term_b3829_1_rib_cplx -> EF-G.GDP + EF-Tu.GDP + RF1_mono_inact + RF3_mono.GDP_inact + Rrf_mono_inact + b3829 [aa] + b3829_mRNA_2 + GDP C10H12N5O11P2 + glyU_tRNA + 3 H+ + 3 Phosphate + rib_70. tl_term_b3829_1_rib2, no gene assigned.
- b3829_mRNA_2 -> b3829_mRNA_1 + b3829_min_slack + b3829_max_slack. b3829_CONV2, no gene assigned.
- RF2_mono + RF3_mono.GDP + Rrf_mono + rib_70_elo2_b3829_1_cplx <-> tl_term_b3829_1_rib_cplx2. tl_term_b3829_1_rib_RF2_1, no gene assigned.
- GTP C10H12N5O14P3 + 2 H2O + tl_term_b3829_1_rib_cplx2 -> EF-G.GDP + EF-Tu.GDP + RF2_mono_inact + RF3_mono.GDP_inact + Rrf_mono_inact + b3829 [aa] + b3829_mRNA_2 + GDP C10H12N5O11P2 + glyU_tRNA + 3 H+ + 3 Phosphate + rib_70. tl_term_b3829_1_rib_RF2_2, no gene assigned.
- 22 RF1_mono + 22 RF3_mono.GDP + 22 Rrf_mono + rib_70_elo2_b3829_22_cplx <-> tl_term_b3829_22_rib_cplx. tl_term_b3829_22_rib1, no gene assigned.
- 22 GTP C10H12N5O14P3 + 44 H2O + tl_term_b3829_22_rib_cplx -> 22 EF-G.GDP + 22 EF-Tu.GDP + 22 RF1_mono_inact + 22 RF3_mono.GDP_inact + 22 Rrf_mono_inact + 22 b3829 [aa] + b3829_mRNA_2 + 22 GDP C10H12N5O11P2 + 22 glyU_tRNA + 66 H+ + 66 Phosphate + 22 rib_70. tl_term_b3829_22_rib2, no gene assigned.
- 22 RF2_mono + 22 RF3_mono.GDP + 22 Rrf_mono + rib_70_elo2_b3829_22_cplx <-> tl_term_b3829_22_rib_cplx2. tl_term_b3829_22_rib_RF2_1, no gene assigned.
- 22 GTP C10H12N5O14P3 + 44 H2O + tl_term_b3829_22_rib_cplx2 -> 22 EF-G.GDP + 22 EF-Tu.GDP + 22 RF2_mono_inact + 22 RF3_mono.GDP_inact + 22 Rrf_mono_inact + 22 b3829 [aa] + b3829_mRNA_2 + 22 GDP C10H12N5O11P2 + 22 glyU_tRNA + 66 H+ + 66 Phosphate + 22 rib_70. tl_term_b3829_22_rib_RF2_2, no gene assigned.
- 44 RF1_mono + 44 RF3_mono.GDP + 44 Rrf_mono + rib_70_elo2_b3829_44_cplx <-> tl_term_b3829_44_rib_cplx. tl_term_b3829_44_rib1, no gene assigned.
- 44 GTP C10H12N5O14P3 + 88 H2O + tl_term_b3829_44_rib_cplx -> 44 EF-G.GDP + 44 EF-Tu.GDP + 44 RF1_mono_inact + 44 RF3_mono.GDP_inact + 44 Rrf_mono_inact + 44 b3829 [aa] + b3829_mRNA_2 + 44 GDP C10H12N5O11P2 + 44 glyU_tRNA + 132 H+ + 132 Phosphate + 44 rib_70. tl_term_b3829_44_rib2, no gene assigned.
- 44 RF2_mono + 44 RF3_mono.GDP + 44 Rrf_mono + rib_70_elo2_b3829_44_cplx <-> tl_term_b3829_44_rib_cplx2. tl_term_b3829_44_rib_RF2_1, no gene assigned.
- 44 GTP C10H12N5O14P3 + 88 H2O + tl_term_b3829_44_rib_cplx2 -> 44 EF-G.GDP + 44 EF-Tu.GDP + 44 RF2_mono_inact + 44 RF3_mono.GDP_inact + 44 Rrf_mono_inact + 44 b3829 [aa] + b3829_mRNA_2 + 44 GDP C10H12N5O11P2 + 44 glyU_tRNA + 132 H+ + 132 Phosphate + 44 rib_70. tl_term_b3829_44_rib_RF2_2, no gene assigned.